Beta-alanine metabolism in Escherichia coli DEC10D
Subsystem of AGORA2 Escherichia coli DEC10D, a genome-scale metabolic model of Escherichia coli DEC10D, version 2.01. It holds 9 reactions and 17 genes.

1. Aminobutyraldehyde Dehydrogenase (ABUTD), EC 1.2.1.-, 1.2.1.19, 1.2.1.3
   4-Aminobutanal + Water + Nicotinamide adenine dinucleotide => 4-Aminobutanoate + 2 proton + Nicotinamide adenine dinucleotide - reduced  (cytosol)
   Genes: (WP_000183978.1 or WP_000115913.1 or WP_000153502.1) or BE96_RS09650 or (WP_000799956.1 or BE96_RS24040 or WP_001289165.1) or BE96_RS09505
   Rhea 19108; KEGG R02549; MetaNetX MNXR95191

2. 4-Aminobutyraldehyde:nad[c]+ oxidoreductase (ABUTR), EC 1.2.1.3
   4-Aminobutanal + Water + Nicotinamide adenine dinucleotide phosphate <=> 4-Aminobutanoate + 2 proton + Nicotinamide adenine dinucleotide phosphate - reduced  (cytosol)
   Genes: WP_000153502.1 or WP_000115913.1 or WP_000183978.1
   MetaNetX MNXR14923

3. 3-Aminopropanoate:2-oxoglutarate aminotransferase, irreversible (AMAMTi), EC 2.6.1.19, 2.6.1.55
   L-glutamate + 3-oxopropanoate => 2-Oxoglutarate + beta-alanine  (cytosol)
   Genes: WP_000612044.1
   MetaNetX MNXR32735

4. beta-Alanyl-N(pai)-methyl-L-histidine hydrolase (BAMHH)
   Anserine + Water <=> 3-Methylhistidine + beta-alanine  (cytosol)
   Genes: WP_000444561.1

5. N-(D-1-carboxyethyl)-beta-alanine:NAD+ oxidoreductase(beta-alanine-forming) (CEBALAOR)
   beta-Alanopine + Water + Nicotinamide adenine dinucleotide <=> beta-alanine + proton + Nicotinamide adenine dinucleotide - reduced + Pyruvate  (cytosol)
   Genes: BE96_RS27720 or WP_000624375.1 or BE96_RS27715

6. N-Acetyl-beta-alanine amidohydrolase (NABALAAH)
   Water + N-Acetyl-beta-alanine <=> Acetate + beta-alanine  (cytosol)
   Genes: WP_001324786.1

7. Aspartate 1-Decarboxylase (ASP1DC), EC 4.1.1.11, 4.1.1.15
   L-aspartate + proton => beta-alanine + Carbon dioxide  (cytosol)
   Genes: 868183.3.30.peg
   Rhea 19500; KEGG R00489; MetaNetX MNXR96077

8. beta-Alanyl-CoA cmmonia-lyase (BACOAAL)
   beta-Alanyl-CoA <=> proton + Ammonium + acryloyl-CoA(4-)  (cytosol)
   Genes: WP_001230069.1 or BE96_RS23805

9. Beta-Aminopropion Aldehyde:NAD+ Oxidoreductase (BAMPPALDOX)
   beta-Aminopropion aldehyde + Water + Nicotinamide adenine dinucleotide => beta-alanine + 2 proton + Nicotinamide adenine dinucleotide - reduced  (cytosol)
   Genes: (WP_000153502.1 or WP_000183978.1 or WP_000115913.1) or BE96_RS09505
   MetaNetX MNXR95891

Genes: WP_000183978.1, WP_000115913.1, WP_000153502.1, BE96_RS09650, WP_000799956.1, BE96_RS24040, WP_001289165.1, BE96_RS09505, WP_000612044.1, 868183.3.30.peg, WP_001230069.1, BE96_RS23805, WP_000444561.1, BE96_RS27720, WP_000624375.1, BE96_RS27715, WP_001324786.1